Pathway: Base excision repair - Candidate division SR1 bacterium RAAC1_SR1_1
KEGG pathway srb03410
Organism: Candidate division SR1 bacterium RAAC1_SR1_1 (Prokaryotes > Bacteria > Bacteria incertae sedis > unclassified Absconditabacteria)
Genes are placed on KEGG's reference pathway by orthology. The organism may not use every step.
Only part of this genome's gene assignments is listed here.
Class: Genetic Information Processing > Replication and repair

Base excision repair (BER) is the predominant DNA damage repair pathway for the processing of small base lesions, derived from oxidation and alkylation damages. BER is normally defined as DNA repair initiated by lesion-specific DNA glycosylases and completed by either of the two sub-pathways: short-patch BER where only one nucleotide is replaced and long-patch BER where 2-13 nucleotides are replaced. Each sub-pathway of BER relies on the formation of protein complexes that assemble at the site of the DNA lesion and facilitate repair in a coordinated fashion. This process of complex formation appears to provide an increase in specificity and efficiency to the BER pathway, thereby facilitating the maintenance of genome integrity by preventing the accumulation of highly toxic repair intermediates.

Genes:
- P148_SR1C001G0731: hypothetical protein [K01142; EC 3.1.11.2]
- P148_SR1C001G0378: hypothetical protein [K01972; EC 6.5.1.2]
- P148_SR1C001G0417: Helix-hairpin-helix motif:HhH-GPD [K03575; EC 3.2.2.31]
- P148_SR1C001G0522: Uracil-DNA glycosylase [K03648; EC 3.2.2.27]
- P148_SR1C001G0313: hypothetical protein [K07462; EC 3.1.-.-]
- P148_SR1C001G0505: hypothetical protein [K10773; EC 3.2.2.-, 4.2.99.18]
- P148_SR1C001G0088: phage SPO1 DNA polymerase-related protein [K21929; EC 3.2.2.27]
